One subsystem of AGORA2 Streptococcus mutans 2ST1, a genome-scale metabolic model of Streptococcus mutans 2ST1, version 2.01: 13 reactions and 19 genes.

- D-Erythrose 4-phosphate + Water + Phosphoenolpyruvate -> 2-Dehydro-3-deoxy-D-arabino-heptonate 7-phosphate + hydrogenphosphate in the cytosol. 3-deoxy-D-arabino-heptulosonate 7-phosphate synthetase (EC 4.1.2.15), no gene assigned. MetaNetX MNXR1486.
- 2-Dehydro-3-deoxy-D-arabino-heptonate 7-phosphate -> 3-Dehydroquinate + hydrogenphosphate in the cytosol. 3-dehydroquinate synthase (EC 4.2.3.4), encoded by SMU29_RS07140 or aroB. MetaNetX MNXR1594.
- 3-Dehydroquinate -> 3-Dehydroshikimate + Water in the cytosol. 3-dehydroquinate dehydratase, irreversible (EC 4.2.1.10), encoded by SMU29_RS07150. MetaNetX MNXR55233.
- 3-Dehydroshikimate + proton + Nicotinamide adenine dinucleotide phosphate - reduced <-> Nicotinamide adenine dinucleotide phosphate + Shikimate in the cytosol. shikimate dehydrogenase (EC 1.1.1.25), encoded by SMU29_RS07145 or WP_002273687.1. MetaNetX MNXR55917.
- ATP + Shikimate -> ADP + proton + Shikimate 5-phosphate in the cytosol. shikimate kinase (EC 2.7.1.71), encoded by 857148.3.484_1.peg. MetaNetX MNXR4842.
- Phosphoenolpyruvate + Shikimate 5-phosphate <-> 5-O-(1-Carboxyvinyl)-3-phosphoshikimate + hydrogenphosphate in the cytosol. 3-phosphoshikimate 1-carboxyvinyltransferase (EC 2.5.1.19), encoded by 857148.3.483_6.peg. MetaNetX MNXR4464.
- 5-O-(1-Carboxyvinyl)-3-phosphoshikimate -> chorismate + hydrogenphosphate in the cytosol. chorismate synthase (EC 4.2.3.5), encoded by 857148.3.480_9.peg. MetaNetX MNXR1160.
- chorismate -> Prephenate in the cytosol. chorismate mutase (EC 5.4.99.5), encoded by 857148.3.161_10.peg or 857148.3.250_10.peg. MetaNetX MNXR1159.
- L-Arogenate + Oxaloacetate <-> L-aspartate + Prephenate in the cytosol. L-arogenate:2-oxoglutarate aminotransferase (EC 2.6.1.57), encoded by 857148.3.1625_21.peg or 857148.3.235_20.peg or 857148.3.511_21.peg or 857148.3.644_21.peg or 857148.3.723_18.peg. MetaNetX MNXR8691.
- proton + Prephenate -> Carbon dioxide + Water + keto-phenylpyruvate in the cytosol. prephenate dehydratase (EC 4.2.1.51), encoded by 857148.3.485_13.peg. MetaNetX MNXR4404.
- 2-Oxoglutarate + L-phenylalanine <-> L-glutamate + keto-phenylpyruvate in the cytosol. Phenylalanine Transaminase (EC 2.6.1.1, 2.6.1.42, 2.6.1.5, 2.6.1.57, 2.6.1.58, 2.6.1.9), encoded by 857148.3.1625_21.peg or 857148.3.235_20.peg or 857148.3.511_21.peg or 857148.3.644_21.peg or 857148.3.723_18.peg. Rhea 25155; KEGG R00694; MetaNetX MNXR102631.
- 2 L-dopa + 2 2-Oxoglutarate <-> 2 3-(4-hydroxyphenyl)pyruvate + 2 L-glutamate + O2 in the cytosol. 3,4-Dihydroxy-L-phenylalanine:2-oxoglutarate aminotransferase, encoded by WP_002271033.1.
- proton + L-phenylalanine -> Carbon dioxide + 2-phenylethanamine in the cytosol. L-Phenylalanine Carboxy-Lyase (EC 4.1.1.28, 4.1.1.53), encoded by WP_002274006.1 or SMU29_RS01780. Rhea 19720; KEGG R00699; MetaNetX MNXR102650.

Subsystem: Phenylalanine metabolism